Pyrimidine metabolism in Lactiplantibacillus plantarum
Subsystem of Lactobacillus plantarum strain O2T60C (Tjmoutinho/Lactobacillus), a genome-scale metabolic model of Lactiplantibacillus plantarum. It holds 42 reactions and 43 genes.
The model file names no subsystems; reactions are grouped by the subsystem or pathway that their identifiers have in BiGG, VMH, KEGG or MetaCyc, so a group may be only a fragment of its pathway.

1. ATP:CMP phosphotransferase (rxn00364_c), EC 2.7.4.14, 2.7.4.25
   ATP + CMP + H+ <=> ADP + CDP  (cytosol)
   Genes: 1590_._479_._peg_._2233

2. 2'-Deoxycytidine diphosphate:oxidized-thioredoxin 2'-oxidoreductase (rxn06076_c), EC 1.17.4.1
   CDP + trdrd => H2O + dCDP + trdox  (cytosol)
   Genes: (1590_._479_._peg_._1946 or 1590_._479_._peg_._967 or 1590_._479_._peg_._968) and (1590_._479_._peg_._1947 or 1590_._479_._peg_._969) and (1590_._479_._peg_._2736 or 1590_._479_._peg_._970)

3. ATP:dCDP phosphotransferase (rxn01673_c), EC 2.7.4.6
   ATP + dCDP <=> ADP + dCTP  (cytosol)
   Genes: 1590_._479_._peg_._1772

4. ATP:dCMP phosphotransferase (rxn01219_c), EC 2.7.4.14, 2.7.4.25
   ATP + H+ + dCMP <=> ADP + dCDP  (cytosol)
   Genes: 1590_._479_._peg_._2233

5. NADPH:oxidized-thioredoxin oxidoreductase (rxn05289_c), EC 1.6.4.5, 1.8.1.9
   NADPH + H+ + trdox <=> NADP + trdrd  (cytosol)
   Genes: 1590_._479_._peg_._1632 or 1590_._479_._peg_._2005

6. 2'-Deoxyuridine 5'-triphosphate:oxydized-thioredoxin 2'-oxidoreductase (rxn05235_c), EC 1.17.4.2
   CTP + trdrd => H2O + dCTP + trdox  (cytosol)
   Genes: 1590_._479_._peg_._3105

7. 2'-Deoxyuridine 5'-triphosphate:oxydized-thioredoxin 2'-oxidoreductase (rxn05236_c), EC 1.17.4.2
   UTP + trdrd => H2O + dUTP + trdox  (cytosol)
   Genes: 1590_._479_._peg_._3105

8. ATP:dUDP phosphotransferase (rxn01678_c), EC 2.7.4.6
   ATP + dUDP <=> ADP + dUTP  (cytosol)
   Genes: 1590_._479_._peg_._1772

9. dUTP nucleotidohydrolase (rxn01519_c), EC 3.6.1.19, 3.6.1.23
   H2O + dUTP => PPi + 2 H+ + dUMP  (cytosol)
   Genes: 1590_._479_._peg_._1924 or 1590_._479_._peg_._269

10. ATP:deoxyuridine 5'-phosphotransferase (rxn01518_c), EC 2.7.1.21
   ATP + Deoxyuridine <=> ADP + H+ + dUMP  (cytosol)
   Genes: 1590_._479_._peg_._1460

11. ATP:dUMP phosphotransferase (rxn01517_c), EC 2.7.4.4, 2.7.4.9
   ATP + H+ + dUMP <=> ADP + dUDP  (cytosol)
   Genes: 1590_._479_._peg_._1698

12. 5,10-Methylenetetrahydrofolate:dUMP C-methyltransferase (rxn01520_c), EC 2.1.1.45
   5-10-Methylenetetrahydrofolate + dUMP => dTMP + Dihydrofolate  (cytosol)
   Genes: 1590_._479_._peg_._2222

13. ATP:thymidine 5'-phosphotransferase (rxn01143_c), EC 2.7.1.21
   ATP + Thymidine <=> ADP + H+ + dTMP  (cytosol)
   Genes: 1590_._479_._peg_._1460

14. ATP:dTMP phosphotransferase (rxn01513_c), EC 2.7.4.12, 2.7.4.13, 2.7.4.9
   ATP + H+ + dTMP <=> ADP + dTDP  (cytosol)
   Genes: 1590_._479_._peg_._1955

15. ATP:dTDP phosphotransferase (rxn01512_c), EC 2.7.4.6
   ATP + dTDP <=> ADP + TTP  (cytosol)
   Genes: 1590_._479_._peg_._1772

16. 2'-Deoxyuridine 5'-diphosphate:oxidized-thioredoxin 2'-oxidoreductase (rxn06075_c), EC 1.17.4.1
   UDP + trdrd => H2O + dUDP + trdox  (cytosol)
   Genes: (1590_._479_._peg_._1946 or 1590_._479_._peg_._967 or 1590_._479_._peg_._968) and (1590_._479_._peg_._1947 or 1590_._479_._peg_._969) and (1590_._479_._peg_._2736 or 1590_._479_._peg_._970)

17. ATP:CDP phosphotransferase (rxn00409_c), EC 2.7.4.6
   ATP + CDP <=> ADP + CTP  (cytosol)
   Genes: 1590_._479_._peg_._1772

18. UTP:ammonia ligase(ADP-forming) (rxn00410_c), EC 6.3.4.2
   ATP + NH3 + UTP <=> ADP + Phosphate + CTP + 2 H+  (cytosol)
   Genes: 1590_._479_._peg_._894 or 1590_._479_._peg_._1189

19. dCMP aminohydrolase (rxn01217_c), EC 3.5.4.12
   H2O + H+ + dCMP => NH3 + dUMP  (cytosol)
   Genes: 1590_._479_._peg_._690

20. Orotidine-5'-phosphate:diphosphate phospho-alpha-D-ribosyl-transferase (rxn01362_c), EC 2.4.2.10
   PRPP + Orotate => PPi + H+ + Orotidylic acid  (cytosol)
   Genes: 1590_._479_._peg_._2754 or 1590_._479_._peg_._566

21. orotidine-5'-phosphate carboxy-lyase (UMP-forming) (rxn00710_c), EC 4.1.1.23
   H+ + Orotidylic acid => CO2 + UMP  (cytosol)
   Genes: 1590_._479_._peg_._2755

22. GTP:uridine 5'-phosphotransferase (rxn00713_c), EC 2.7.1.48
   GTP + Uridine <=> GDP + H+ + UMP  (cytosol)
   Genes: 1590_._479_._peg_._1652

23. ATP:UMP phosphotransferase (rxn00119_c), EC 2.7.4.14, 2.7.4.22, 2.7.4.4
   ATP + H+ + UMP <=> ADP + UDP  (cytosol)
   Genes: 1590_._479_._peg_._2166 or 1590_._479_._peg_._1698

24. ATP:uridine 5'-phosphotransferase (rxn00709_c), EC 2.7.1.48
   ATP + Uridine <=> ADP + H+ + UMP  (cytosol)
   Genes: 1590_._479_._peg_._1652

25. ITP:uridine 5'-phosphotransferase (rxn00715_c), EC 2.7.1.48
   ITP + Uridine <=> H+ + IDP + UMP  (cytosol)
   Genes: 1590_._479_._peg_._1652

26. ITP:cytidine 5'-phosphotransferase (rxn00707_c), EC 2.7.1.48
   ITP + Cytidine <=> CMP + H+ + IDP  (cytosol)
   Genes: 1590_._479_._peg_._2233

27. (S)-Dihydroorotate amidohydrolase (rxn01465_c), EC 3.5.2.3
   H2O + S-Dihydroorotate <=> H+ + N-Carbamoyl-L-aspartate  (cytosol)
   Genes: 1590_._479_._peg_._2759

28. GTP:cytidine 5'-phosphotransferase (rxn00369_c), EC 2.7.1.-, 2.7.1.48
   GTP + Cytidine <=> GDP + CMP + H+  (cytosol)
   Genes: 1590_._479_._peg_._1652

29. 2',3'-Cyclic CMP 3'-nucleotidohydrolase (rxn02762_c), EC 3.1.4.16
   H2O + 2',3'-Cyclic CMP => H+ + 3'-CMP  (cytosol)
   Genes: 1590_._479_._peg_._263

30. 5,6-Dihydrouracil:NAD+ oxidoreductase (rxn00719_c), EC 1.3.1.1
   NAD + Hydrouracil <=> NADH + H+ + Uracil  (cytosol)
   Genes: 1590_._479_._peg_._2351

31. uracil hydro-lyase (adding D-ribose 5-phosphate;pseudouridine-5'-phosphate-forming) (rxn00776_c), EC 3.2.-.-, 4.2.1.70
   Uracil + ribose-5-phosphate => H2O + Pseudouridine 5'-phosphate  (cytosol)
   Genes: 1590_._479_._peg_._2238 and 1590_._479_._peg_._3227 and 1590_._479_._peg_._815

32. UMP:diphosphate phospho-alpha-D-ribosyltransferase (rxn00711_c), EC 2.4.2.9
   Uracil + PRPP => PPi + H+ + UMP  (cytosol)
   Genes: (1590_._479_._peg_._2761 or 1590_._479_._peg_._3228) and 1590_._479_._peg_._1455

33. 2',3'-Cyclic UMP 3'-nucleotidohydrolase (rxn02522_c), EC 3.1.4.16
   H2O + 2',3'-Cyclic UMP => H+ + 3'-UMP  (cytosol)
   Genes: 1590_._479_._peg_._263

34. hydrogen-carbonate:L-glutamine amido-ligase (ADP-forming, carbamate-phosphorylating) (rxn00414_c), EC 6.3.5.5
   H2O + 2 ATP + L-Glutamine + H2CO3 => 2 ADP + Phosphate + L-Glutamate + 2 H+ + Carbamoylphosphate  (cytosol)
   Genes: (1590_._479_._peg_._2757 or 1590_._479_._peg_._3230 or 1590_._479_._peg_._920) and (1590_._479_._peg_._2758 or 1590_._479_._peg_._3229 or 1590_._479_._peg_._921)

35. Carbamoyl-phosphate:L-aspartate carbamoyltransferase (rxn01018_c), EC 2.1.3.2
   L-Aspartate + Carbamoylphosphate => Phosphate + H+ + N-Carbamoyl-L-aspartate  (cytosol)
   Genes: 1590_._479_._peg_._2760

36. ATP:cytidine 5'-phosphotransferase (rxn00365_c), EC 2.7.1.-, 2.7.1.213, 2.7.1.48
   ATP + Cytidine <=> ADP + CMP + H+  (cytosol)
   Genes: 1590_._479_._peg_._1652

37. Deoxycytidine aminohydrolase (rxn01800_c), EC 3.5.4.14, 3.5.4.5
   H2O + H+ + Deoxycytidine => NH3 + Deoxyuridine  (cytosol)
   Genes: 1590_._479_._peg_._1686

38. Cytidine aminohydrolase (rxn01368_c), EC 3.5.4.5
   H2O + H+ + Cytidine => NH3 + Uridine  (cytosol)
   Genes: 1590_._479_._peg_._1686

39. 5,6-Dihydrothymine:NAD+ oxidoreductase (rxn01027_c), EC 1.3.1.1
   NAD + Dihydrothymine <=> NADH + H+ + Thymine  (cytosol)
   Genes: 1590_._479_._peg_._2351

40. ATP:UDP phosphotransferase (rxn00117_c), EC 2.7.4.6
   ATP + UDP <=> ADP + UTP  (cytosol)
   Genes: 1590_._479_._peg_._1772

41. UTP:L-glutamine amido-ligase (ADP-forming) (rxn00412_c), EC 6.3.4.2
   H2O + ATP + L-Glutamine + UTP => ADP + Phosphate + L-Glutamate + CTP + 2 H+  (cytosol)
   Genes: 1590_._479_._peg_._894 or 1590_._479_._peg_._1189

42. UTP:cytidine 5'-phosphotransferase (rxn00368_c), EC 2.7.1.48
   UTP + Cytidine <=> UDP + CMP + H+  (cytosol)
   Genes: 1590_._479_._peg_._1652